One subsystem of bin17.fa_assembly.RAST.mdl (vicru93/Community-scale-metabolic-modelling-in-AD), a genome-scale metabolic model of an organism or community that the file does not name: 14 reactions and 53 genes.
The model file names no subsystems; reactions are grouped by the subsystem or pathway that their identifiers have in BiGG, VMH, KEGG or MetaCyc, so a group may be only a fragment of its pathway.

1. D-Glyceraldehyde-3-phosphate:NAD+ oxidoreductase(phosphorylating), EC 1.2.1.12, 1.2.1.59
   NAD + Phosphate + Glyceraldehyde3-phosphate <=> NADH + H+ + 1,3-Bisphospho-D-glycerate  (cytosol)
   Genes: bin17.fa_assembly.RAST.CDS.1233 and bin17.fa_assembly.RAST.CDS.1233_mRNA

2. ATP:3-phospho-D-glycerate 1-phosphotransferase, EC 2.7.2.3
   ATP + 3-Phosphoglycerate <=> ADP + 1,3-Bisphospho-D-glycerate  (cytosol)
   Genes: bin17.fa_assembly.RAST.CDS.2013_mRNA and bin17.fa_assembly.RAST.CDS.2013

3. GTP:oxaloacetate carboxy-lyase (adding GTP;phosphoenolpyruvate-forming), EC 4.1.1.32
   Oxaloacetate + GTP => CO2 + GDP + Phosphoenolpyruvate  (cytosol)
   Genes: bin17.fa_assembly.RAST.CDS.1959_mRNA and bin17.fa_assembly.RAST.CDS.1959 and bin17.fa_assembly.RAST.CDS.1541 and bin17.fa_assembly.RAST.CDS.1541_mRNA

4. ATP:pyruvate 2-O-phosphotransferase, EC 2.7.1.40
   ADP + Phosphoenolpyruvate + H+ => ATP + Pyruvate  (cytosol)
   Genes: bin17.fa_assembly.RAST.CDS.1492_mRNA and bin17.fa_assembly.RAST.CDS.248 and bin17.fa_assembly.RAST.CDS.1492 and bin17.fa_assembly.RAST.CDS.248_mRNA

5. pyruvate:thiamin diphosphate acetaldehydetransferase (decarboxylating), EC 1.2.4.1, 4.1.1.1, 2.2.1.6
   Pyruvate + TPP + H+ => CO2 + 2-Hydroxyethyl-ThPP  (cytosol)
   Genes: (bin17.fa_assembly.RAST.CDS.1744_mRNA and bin17.fa_assembly.RAST.CDS.1745_mRNA and bin17.fa_assembly.RAST.CDS.393_mRNA and bin17.fa_assembly.RAST.CDS.1744 and bin17.fa_assembly.RAST.CDS.1745 and bin17.fa_assembly.RAST.CDS.393) or (bin17.fa_assembly.RAST.CDS.1429_mRNA and bin17.fa_assembly.RAST.CDS.1429) or (bin17.fa_assembly.RAST.CDS.573_mRNA and bin17.fa_assembly.RAST.CDS.1951 and bin17.fa_assembly.RAST.CDS.573 and bin17.fa_assembly.RAST.CDS.1951_mRNA)

6. 2-(alpha-Hydroxyethyl)thiamine diphosphate:lipoamide, EC 1.2.4.1
   Lipoamide + 2-Hydroxyethyl-ThPP => TPP + S-Acetyldihydrolipoamide  (cytosol)
   Genes: bin17.fa_assembly.RAST.CDS.1744_mRNA and bin17.fa_assembly.RAST.CDS.1745_mRNA and bin17.fa_assembly.RAST.CDS.393_mRNA and bin17.fa_assembly.RAST.CDS.1744 and bin17.fa_assembly.RAST.CDS.1745 and bin17.fa_assembly.RAST.CDS.393

7. acetyl-CoA:enzyme N6-(dihydrolipoyl)lysine S-acetyltransferase, EC 2.3.1.12
   CoA + S-Acetyldihydrolipoamide => Acetyl-CoA + Dihydrolipoamide  (cytosol)
   Genes: bin17.fa_assembly.RAST.CDS.750 and bin17.fa_assembly.RAST.CDS.1743 and bin17.fa_assembly.RAST.CDS.231 and bin17.fa_assembly.RAST.CDS.1743_mRNA and bin17.fa_assembly.RAST.CDS.750_mRNA and bin17.fa_assembly.RAST.CDS.231_mRNA

8. Dihydrolipoamide:NAD+ oxidoreductase, EC 1.8.1.4
   NAD + Dihydrolipoamide <=> NADH + H+ + Lipoamide  (cytosol)
   Genes: (bin17.fa_assembly.RAST.CDS.232_mRNA and bin17.fa_assembly.RAST.CDS.232 and bin17.fa_assembly.RAST.CDS.1742 and bin17.fa_assembly.RAST.CDS.1742_mRNA) or (bin17.fa_assembly.RAST.CDS.1929 and bin17.fa_assembly.RAST.CDS.1929_mRNA)

9. pyruvate:ferredoxin 2-oxidoreductase (CoA-acetylating), EC 1.2.7.-, 1.2.7.1
   CoA + Pyruvate + 2 Oxidizedferredoxin => CO2 + Acetyl-CoA + H+ + 2 Reducedferredoxin  (cytosol)
   Genes: bin17.fa_assembly.RAST.CDS.1966 or bin17.fa_assembly.RAST.CDS.1967 or bin17.fa_assembly.RAST.CDS.1968

10. 2-phospho-D-glycerate hydro-lyase (phosphoenolpyruvate-forming), EC 4.2.1.11
   2-Phospho-D-glycerate <=> H2O + Phosphoenolpyruvate  (cytosol)
   Genes: bin17.fa_assembly.RAST.CDS.951_mRNA and bin17.fa_assembly.RAST.CDS.553_mRNA and bin17.fa_assembly.RAST.CDS.553 and bin17.fa_assembly.RAST.CDS.1387 and bin17.fa_assembly.RAST.CDS.951 and bin17.fa_assembly.RAST.CDS.1387_mRNA

11. 2-Phospho-D-glycerate 2,3-phosphomutase, EC 5.4.2.11, 5.4.2.12, 5.4.2.1
   2-Phospho-D-glycerate <=> 3-Phosphoglycerate  (cytosol)
   Genes: bin17.fa_assembly.RAST.CDS.1290_mRNA and bin17.fa_assembly.RAST.CDS.1290

12. Ethanol:NAD+ oxidoreductase, EC 1.1.1.1, 1.1.1.71
   NAD + Ethanol <=> NADH + H+ + Acetaldehyde  (cytosol)
   Genes: bin17.fa_assembly.RAST.CDS.1311_mRNA and bin17.fa_assembly.RAST.CDS.1311

13. Acetate:CoA ligase (AMP-forming), EC 6.2.1.1
   ATP + CoA + Acetate => PPi + AMP + Acetyl-CoA + H+  (cytosol)
   Genes: bin17.fa_assembly.RAST.CDS.255_mRNA and bin17.fa_assembly.RAST.CDS.255

14. D-glucose-6-phosphate aldose-ketose-isomerase, EC 5.3.1.9
   D-glucose-6-phosphate <=> D-fructose-6-phosphate  (cytosol)
   Genes: bin17.fa_assembly.RAST.CDS.229 and bin17.fa_assembly.RAST.CDS.229_mRNA

Genes: bin17.fa_assembly.RAST.CDS.1744_mRNA, bin17.fa_assembly.RAST.CDS.1745_mRNA, bin17.fa_assembly.RAST.CDS.393_mRNA, bin17.fa_assembly.RAST.CDS.1744, bin17.fa_assembly.RAST.CDS.1745, bin17.fa_assembly.RAST.CDS.393, bin17.fa_assembly.RAST.CDS.1492_mRNA, bin17.fa_assembly.RAST.CDS.248, bin17.fa_assembly.RAST.CDS.1492, bin17.fa_assembly.RAST.CDS.248_mRNA, bin17.fa_assembly.RAST.CDS.1233, bin17.fa_assembly.RAST.CDS.1233_mRNA, bin17.fa_assembly.RAST.CDS.1959_mRNA, bin17.fa_assembly.RAST.CDS.1959, bin17.fa_assembly.RAST.CDS.1541, bin17.fa_assembly.RAST.CDS.1541_mRNA, bin17.fa_assembly.RAST.CDS.750, bin17.fa_assembly.RAST.CDS.1743, bin17.fa_assembly.RAST.CDS.231, bin17.fa_assembly.RAST.CDS.1743_mRNA, bin17.fa_assembly.RAST.CDS.750_mRNA, bin17.fa_assembly.RAST.CDS.231_mRNA, bin17.fa_assembly.RAST.CDS.2013_mRNA, bin17.fa_assembly.RAST.CDS.2013, bin17.fa_assembly.RAST.CDS.1290_mRNA, bin17.fa_assembly.RAST.CDS.1290, bin17.fa_assembly.RAST.CDS.1311_mRNA, bin17.fa_assembly.RAST.CDS.1311, bin17.fa_assembly.RAST.CDS.1429_mRNA, bin17.fa_assembly.RAST.CDS.1429, bin17.fa_assembly.RAST.CDS.573_mRNA, bin17.fa_assembly.RAST.CDS.1951, bin17.fa_assembly.RAST.CDS.573, bin17.fa_assembly.RAST.CDS.1951_mRNA, bin17.fa_assembly.RAST.CDS.951_mRNA, bin17.fa_assembly.RAST.CDS.553_mRNA, bin17.fa_assembly.RAST.CDS.553, bin17.fa_assembly.RAST.CDS.1387, bin17.fa_assembly.RAST.CDS.951, bin17.fa_assembly.RAST.CDS.1387_mRNA, bin17.fa_assembly.RAST.CDS.255_mRNA, bin17.fa_assembly.RAST.CDS.255, bin17.fa_assembly.RAST.CDS.229, bin17.fa_assembly.RAST.CDS.229_mRNA, bin17.fa_assembly.RAST.CDS.232_mRNA, bin17.fa_assembly.RAST.CDS.232, bin17.fa_assembly.RAST.CDS.1742, bin17.fa_assembly.RAST.CDS.1742_mRNA, bin17.fa_assembly.RAST.CDS.1929, bin17.fa_assembly.RAST.CDS.1929_mRNA, bin17.fa_assembly.RAST.CDS.1966, bin17.fa_assembly.RAST.CDS.1967, bin17.fa_assembly.RAST.CDS.1968

Subsystem: Glycolysis / Gluconeogenesis